1114_or_mb1_mdr_rdr_dp_mb2_lib_bz_fix (JorgeAEP/JorgeEspejel_MasterThesis): Vitamin B6 metabolism
Organism: an organism or community that the file does not name
3 reactions and 2 genes.
The model file names no subsystems; reactions are grouped by the subsystem or pathway that their identifiers have in BiGG, VMH, KEGG or MetaCyc, so a group may be only a fragment of its pathway.

- Pyridoxamine + Pyruvate ⇌ L-Alanine + Pyridoxal in the cytosol. Pyridoxamine-pyruvic transaminase, no gene assigned.
- H+ + Nicotinamide adenine dinucleotide phosphate - reduced + Pyridoxal → Nicotinamide adenine dinucleotide phosphate + Pyridoxine in the cytosol. Pyridoxine:NADP+ 4-oxidoreductase (EC 1.1.1.65), encoded by OCMEHE_00499.
- O2 + Pyridoxine → Hydrogen peroxide + Pyridoxal in the cytosol. Pyridoxine oxidase (EC 1.1.3.12, 1.4.3.5), encoded by OCMEHE_01863.

Genes: OCMEHE_01863, OCMEHE_00499